AGORA2 Peptoniphilus lacrimalis DSM 7455: Pyrimidine catabolism
Organism: Peptoniphilus lacrimalis DSM 7455
11 reactions and 10 genes.
Reactions are grouped by the subsystem they have in other AGORA2 strains.

1. dCMP deaminase irreversible (DCMPDAi)
   dCMP + H2O + H+ → dUMP + Ammonium  (cytoplasm)
   Genes: g.29655.CDS.1113

2. 5-Nucleotidase (dUMP) (NTD1), EC 3.1.3.5, 3.1.3.89
   dUMP + H2O → Deoxyuridine + phosphate  (cytoplasm)
   Genes: g.29655.CDS.1667

3. dCTP aminohydrolase (dUMP-forming) (DCTPAH)
   dCTP + 2 H2O → dUMP + Ammonium + Diphosphate  (cytoplasm)
   Genes: g.29655.CDS.1568

4. Deoxycytidine Deaminase (DCYTD), EC 3.5.4.5
   Deoxycytidine + H2O + H+ → Deoxyuridine + Ammonium  (cytoplasm)
   Genes: g.29655.CDS.1568 or g.29655.CDS.263

5. NAD dependent dihydoorotic acid dehydrogenase (DHORDnad)
   (S)-dihydroorotate + NAD+ → H+ + NADH + Orotate  (cytoplasm)
   Genes: 1122949.3.1638_10.peg or 1122949.3.1639_11.peg

6. Dihydropyrimidinase (5, 6-Dihydrouracil) (DHPM1), EC 3.5.2.2
   5,6-dihydrouracil + H2O → N-carbamoyl-beta-alaninate + H+  (cytoplasm)
   Genes: g.29655.CDS.1628

7. Dihydropyrimidinase (Dihydrothymine) (DHPM2), EC 3.5.2.2
   5,6-dihydrothymine + H2O → 3-Ureidoisobutyrate + H+  (cytoplasm)
   Genes: g.29655.CDS.1628

8. DUTP Diphosphatase (DUTPDP), EC 3.6.1.-, 3.6.1.23, 3.6.1.9
   dUTP + H2O → dUMP + H+ + Diphosphate  (cytoplasm)
   Genes: g.29655.CDS.1629 or g.29655.CDS.466

9. Cytidine Deaminase (CYTD), EC 3.5.4.5
   Cytidine + H2O + H+ → Ammonium + Uridine  (cytoplasm)
   Genes: g.29655.CDS.1568 or g.29655.CDS.263

10. Pyrimidine-Nucleoside Phosphorylase (Uracil) (PYNP2r), EC 2.4.2.2, 2.4.2.3
   phosphate + Uridine ⇌ alpha-D-Ribose 1-phosphate + uracil  (cytoplasm)
   Genes: g.29655.CDS.588

11. pyrimidine-nucleoside phosphorylase (cytosine) (PYNP1), EC 2.4.2.2
   cytosine + alpha-D-Ribose 1-phosphate → Cytidine + phosphate  (cytoplasm)
   Genes: g.29655.CDS.588

Genes: g.29655.CDS.1568, g.29655.CDS.263, g.29655.CDS.1113, 1122949.3.1638_10.peg, 1122949.3.1639_11.peg, g.29655.CDS.1628, g.29655.CDS.1629, g.29655.CDS.466, g.29655.CDS.1667, g.29655.CDS.588